A KEGG organism pathway
Organism: Neisseria macacae (Prokaryotes > Bacteria > Betaproteobacteria > Neisseria)
Derived from the reference map by orthology, which does not show that the pathway is active here.
Only part of this genome's gene assignments is listed here. (part 2 of 6)

Reaction sequence 8 (genes listed for only part of it)
Step 7: Uroporphyrinogen III <=> Coproporphyrinogen III. Uroporphyrinogen III <=> Coproporphyrinogen III + 4 CO2 (R03197, EC 4.1.1.37). Catalysed by uroporphyrinogen decarboxylase: hemE (MON40_05615).
Step 8: Coproporphyrinogen III <=> Protoporphyrinogen IX. Coproporphyrinogen III + Oxygen <=> Protoporphyrinogen IX + 2 CO2 + 2 H2O (R03220, EC 1.3.3.3). Catalysed by coproporphyrinogen III oxidase: hemF (MON40_09045). Alternatively: Coproporphyrinogen III + 2 S-Adenosyl-L-methionine <=> Protoporphyrinogen IX + 2 CO2 + 2 L-Methionine + 2 5'-Deoxyadenosine (R06895, EC 1.3.98.3). Catalysed by oxygen-independent coproporphyrinogen III oxidase: hemN (MON40_10485).
Step 9: Protoporphyrinogen IX <=> Protoporphyrin. Reaction R03222 or R09489 or R12605.
Step 10: Protoporphyrin <=> Heme. Protoporphyrin + Fe2+ <=> Heme + 2 H+ (R00310, EC 4.98.1.1). Catalysed by protoporphyrin/coproporphyrin ferrochelatase: hemH (MON40_08620).

Reaction sequence 9
Step 1: Malonyl-[acyl-carrier protein] <=> Malonyl-[acp] methyl ester. S-Adenosyl-L-methionine + Malonyl-[acyl-carrier protein] <=> S-Adenosyl-L-homocysteine + Malonyl-[acp] methyl ester (R09543, EC 2.1.1.197). Catalysed by malonyl-CoA O-methyltransferase: MON40_00570.
Step 2: Malonyl-[acp] methyl ester <=> 3-Ketoglutaryl-[acp] methyl ester. Malonyl-[acp] methyl ester + Malonyl-[acyl-carrier protein] <=> 3-Ketoglutaryl-[acp] methyl ester + CO2 + Acyl-carrier protein (R10115, EC 2.3.1.179, 2.3.1.41). Catalysed by 3-oxoacyl-[acyl-carrier-protein] synthase I: MON40_08795, MON40_09365; 3-oxoacyl-[acyl-carrier-protein] synthase II: MON40_04470, fabF.
Step 3: 3-Ketoglutaryl-[acp] methyl ester <=> 3-Hydroxyglutaryl-[acp] methyl ester. 3-Ketoglutaryl-[acp] methyl ester + NADPH + H+ <=> 3-Hydroxyglutaryl-[acp] methyl ester + NADP+ (R10116, EC 1.1.1.100). Catalysed by 3-oxoacyl-[acyl-carrier protein] reductase: fabG.
Step 4: 3-Hydroxyglutaryl-[acp] methyl ester <=> Enoylglutaryl-[acp] methyl ester. 3-Hydroxyglutaryl-[acp] methyl ester <=> Enoylglutaryl-[acp] methyl ester + H2O (R10117, EC 4.2.1.59). Catalysed by 3-hydroxyacyl-[acyl-carrier-protein] dehydratase: fabZ.
Step 5: Enoylglutaryl-[acp] methyl ester <=> Glutaryl-[acp] methyl ester. Enoylglutaryl-[acp] methyl ester + NADPH + H+ <=> Glutaryl-[acp] methyl ester + NADP+ (R10118, EC 1.3.1.10). Catalysed by enoyl-[acyl-carrier protein] reductase I: fabI.
Step 6: Glutaryl-[acp] methyl ester <=> 3-Ketopimeloyl-[acp] methyl ester. Glutaryl-[acp] methyl ester + Malonyl-[acyl-carrier protein] <=> 3-Ketopimeloyl-[acp] methyl ester + CO2 + Acyl-carrier protein (R10119, EC 2.3.1.179, 2.3.1.41). Catalysed by 3-oxoacyl-[acyl-carrier-protein] synthase I: MON40_08795, MON40_09365; 3-oxoacyl-[acyl-carrier-protein] synthase II: MON40_04470, fabF.
Step 7: 3-Ketopimeloyl-[acp] methyl ester <=> 3-Hydroxypimeloyl-[acp] methyl ester. 3-Ketopimeloyl-[acp] methyl ester + NADPH + H+ <=> 3-Hydroxypimeloyl-[acp] methyl ester + NADP+ (R10120, EC 1.1.1.100). Catalysed by 3-oxoacyl-[acyl-carrier protein] reductase: fabG.
Step 8: 3-Hydroxypimeloyl-[acp] methyl ester <=> Enoylpimeloyl-[acp] methyl ester. 3-Hydroxypimeloyl-[acp] methyl ester <=> Enoylpimeloyl-[acp] methyl ester + H2O (R10121, EC 4.2.1.59). Catalysed by 3-hydroxyacyl-[acyl-carrier-protein] dehydratase: fabZ.
Step 9: Enoylpimeloyl-[acp] methyl ester <=> Pimeloyl-[acyl-carrier protein] methyl ester. Enoylpimeloyl-[acp] methyl ester + NADPH + H+ <=> Pimeloyl-[acyl-carrier protein] methyl ester + NADP+ (R10122, EC 1.3.1.10). Catalysed by enoyl-[acyl-carrier protein] reductase I: fabI.
Step 10: Pimeloyl-[acyl-carrier protein] methyl ester <=> Pimeloyl-[acyl-carrier protein]. Pimeloyl-[acyl-carrier protein] methyl ester + H2O <=> Pimeloyl-[acyl-carrier protein] + Methanol (R09725, EC 3.1.1.85). Catalysed by pimeloyl-[acyl-carrier protein] methyl ester esterase: bioH (MON40_00575).

Reaction sequence 10 (genes listed for only part of it)
Step 1: 5-Phospho-alpha-D-ribose 1-diphosphate <=> 1-(5-Phospho-D-ribosyl)-ATP. 1-(5-Phospho-D-ribosyl)-ATP + Diphosphate <=> ATP + 5-Phospho-alpha-D-ribose 1-diphosphate (R01071, EC 2.4.2.17). Catalysed by ATP phosphoribosyltransferase: hisG (MON40_09640); ATP phosphoribosyltransferase regulatory subunit: MON40_09480.
Step 2: 1-(5-Phospho-D-ribosyl)-ATP <=> Phosphoribosyl-AMP. 1-(5-Phospho-D-ribosyl)-ATP + H2O <=> Phosphoribosyl-AMP + Diphosphate (R04035, EC 3.6.1.31). Catalysed by phosphoribosyl-ATP pyrophosphohydrolase: MON40_10030.
Step 3: Phosphoribosyl-AMP <=> 5-(5-Phospho-D-ribosylaminoformimino)-1-(5-phosphoribosyl)-imidazole-4-carboxamide. Phosphoribosyl-AMP + H2O <=> 5-(5-Phospho-D-ribosylaminoformimino)-1-(5-phosphoribosyl)-imidazole-4-carboxamide (R04037, EC 3.5.4.19). Catalysed by phosphoribosyl-AMP cyclohydrolase: hisI (MON40_10025).
Step 4: 5-(5-Phospho-D-ribosylaminoformimino)-1-(5-phosphoribosyl)-imidazole-4-carboxamide <=> N-(5'-Phospho-D-1'-ribulosylformimino)-5-amino-1-(5''-phospho-D-ribosyl)-4-imidazolecarboxamide (R04640, EC 5.3.1.16). Catalysed by phosphoribosylformimino-5-aminoimidazole carboxamide ribotide isomerase: hisA (MON40_10010).
Step 5: N-(5'-Phospho-D-1'-ribulosylformimino)-5-amino-1-(5''-phospho-D-ribosyl)-4-imidazolecarboxamide <=> D-erythro-1-(Imidazol-4-yl)glycerol 3-phosphate. N-(5'-Phospho-D-1'-ribulosylformimino)-5-amino-1-(5''-phospho-D-ribosyl)-4-imidazolecarboxamide + L-Glutamine <=> D-erythro-1-(Imidazol-4-yl)glycerol 3-phosphate + 1-(5'-Phosphoribosyl)-5-amino-4-imidazolecarboxamide + L-Glutamate (R04558, EC 4.3.2.10). Catalysed by imidazole glycerol-phosphate synthase subunit HisF: hisF (MON40_10020); imidazole glycerol-phosphate synthase subunit HisH: hisH (MON40_08650).
Step 6: D-erythro-1-(Imidazol-4-yl)glycerol 3-phosphate <=> 3-(Imidazol-4-yl)-2-oxopropyl phosphate. D-erythro-1-(Imidazol-4-yl)glycerol 3-phosphate <=> 3-(Imidazol-4-yl)-2-oxopropyl phosphate + H2O (R03457, EC 4.2.1.19). Catalysed by imidazoleglycerol-phosphate dehydratase: hisB (MON40_03545).
Step 7: 3-(Imidazol-4-yl)-2-oxopropyl phosphate <=> L-Histidinol phosphate. L-Histidinol phosphate + 2-Oxoglutarate <=> 3-(Imidazol-4-yl)-2-oxopropyl phosphate + L-Glutamate (R03243, EC 2.6.1.9). Catalysed by histidinol-phosphate aminotransferase: hisC (MON40_03550).
Step 8: L-Histidinol phosphate <=> L-Histidinol. Reaction R03013.
Step 9: L-Histidinol <=> L-Histidinal. L-Histidinol + NAD+ <=> L-Histidinal + NADH + H+ (R03012, EC 1.1.1.23). Catalysed by histidinol dehydrogenase: hisD (MON40_09650).
Step 10: L-Histidinal <=> L-Histidine. L-Histidinal + H2O + NAD+ <=> L-Histidine + NADH + H+ (R01163, EC 1.1.1.23). Catalysed by histidinol dehydrogenase: hisD.

Reaction sequence 11
Step 1: Oxaloacetate + Propanoyl-CoA <=> 2-Methylcitrate. 2-Methylcitrate + CoA <=> Propanoyl-CoA + Oxaloacetate + H2O (R00931, EC 2.3.3.5). Catalysed by 2-methylcitrate synthase: prpC.
Step 2: 2-Methylcitrate <=> 2-Methyl-trans-aconitate. 2-Methylcitrate <=> 2-Methyl-trans-aconitate + H2O (R11263, EC 4.2.1.117). Catalysed by 2-methylcitrate dehydratase (2-methyl-trans-aconitate forming): acnD (MON40_01910).
Step 3: 2-Methyl-trans-aconitate <=> (Z)-But-2-ene-1,2,3-tricarboxylate (R11264, EC 5.3.3.-). Catalysed by 2-methylaconitate isomerase: prpF (MON40_01920).
Step 4: (Z)-But-2-ene-1,2,3-tricarboxylate <=> (2S,3R)-3-Hydroxybutane-1,2,3-tricarboxylate. (2S,3R)-3-Hydroxybutane-1,2,3-tricarboxylate <=> (Z)-But-2-ene-1,2,3-tricarboxylate + H2O (R04425, EC 4.2.1.99). Catalysed by aconitate hydratase 2 / 2-methylisocitrate dehydratase: acnB.
Step 5: (2S,3R)-3-Hydroxybutane-1,2,3-tricarboxylate <=> Succinate. (2S,3R)-3-Hydroxybutane-1,2,3-tricarboxylate <=> Pyruvate + Succinate (R00409, EC 4.1.3.30). Catalysed by methylisocitrate lyase: prpB (MON40_01895).
Step 6: Succinate <=> Fumarate. Reaction R02164 (sdhA, MON40_05035, sdhC, sdhD), as in step 8 of reaction sequence 2.
Step 7: Fumarate <=> (S)-Malate. Reaction R01082 (MON40_09910, fumC), as in step 9 of reaction sequence 2.
Step 8: (S)-Malate <=> Oxaloacetate. Reaction R00342 (MON40_05400), as in step 10 of reaction sequence 2. Alternatively: Reaction R00361 (MON40_12140), as in step 10 of reaction sequence 2.

Reaction sequence 12
Step 1: ADP <=> dADP. dADP + Thioredoxin disulfide + H2O <=> Thioredoxin + ADP (R02017, EC 1.17.4.1). Catalysed by ribonucleoside-diphosphate reductase alpha chain: nrdA (MON40_06480); ribonucleoside-diphosphate reductase beta chain: nrdB (MON40_06490).
Step 2: dADP <=> dATP. ATP + dADP <=> ADP + dATP (R01137, EC 2.7.4.6). Catalysed by nucleoside-diphosphate kinase: ndk (MON40_07095).
Step 3: New starting compound: GDP <=> dGDP. dGDP + Thioredoxin disulfide + H2O <=> GDP + Thioredoxin (R02019, EC 1.17.4.1). Catalysed by ribonucleoside-diphosphate reductase alpha chain: nrdA; ribonucleoside-diphosphate reductase beta chain: nrdB.
Step 4: dGDP <=> dGTP. ATP + dGDP <=> ADP + dGTP (R01857, EC 2.7.4.6). Catalysed by nucleoside-diphosphate kinase: ndk.
Step 5: New starting compound: CDP <=> dCDP. dCDP + Thioredoxin disulfide + H2O <=> Thioredoxin + CDP (R02024, EC 1.17.4.1). Catalysed by ribonucleoside-diphosphate reductase alpha chain: nrdA; ribonucleoside-diphosphate reductase beta chain: nrdB.
Step 6: dCDP <=> dCTP. ATP + dCDP <=> ADP + dCTP (R02326, EC 2.7.4.6). Catalysed by nucleoside-diphosphate kinase: ndk.
Step 7: New starting compound: UDP <=> dUDP. dUDP + Thioredoxin disulfide + H2O <=> Thioredoxin + UDP (R02018, EC 1.17.4.1). Catalysed by ribonucleoside-diphosphate reductase alpha chain: nrdA; ribonucleoside-diphosphate reductase beta chain: nrdB.
Step 8: dUDP <=> dUTP. ATP + dUDP <=> ADP + dUTP (R02331, EC 2.7.4.6). Catalysed by nucleoside-diphosphate kinase: ndk.

Reaction sequence 13
Step 1: L-Glutamyl-tRNA(Glu) <=> (S)-4-Amino-5-oxopentanoate. Reaction R04109 (hemA), as in step 2 of reaction sequence 8.
Step 2: (S)-4-Amino-5-oxopentanoate <=> 5-Aminolevulinate. Reaction R02272 (hemL), as in step 3 of reaction sequence 8.
Step 3: 5-Aminolevulinate <=> Porphobilinogen. Reaction R00036 (hemB), as in step 4 of reaction sequence 8.
Step 4: Porphobilinogen <=> Hydroxymethylbilane. Reaction R00084 (hemC), as in step 5 of reaction sequence 8.
Step 5: Hydroxymethylbilane <=> Uroporphyrinogen III. Reaction R03165 (MON40_05635), as in step 6 of reaction sequence 8.
Step 6: Uroporphyrinogen III <=> Precorrin 2. 2 S-Adenosyl-L-methionine + Uroporphyrinogen III <=> 2 S-Adenosyl-L-homocysteine + Precorrin 2 (R03194, EC 2.1.1.107). Catalysed by uroporphyrin-III C-methyltransferase / precorrin-2 dehydrogenase / sirohydrochlorin ferrochelatase: cysG (MON40_04055); uroporphyrin-III C-methyltransferase: MON40_05630.
Step 7: Precorrin 2 <=> Sirohydrochlorin. Precorrin 2 + NAD+ <=> Sirohydrochlorin + NADH + H+ (R03947, EC 1.3.1.76). Catalysed by uroporphyrin-III C-methyltransferase / precorrin-2 dehydrogenase / sirohydrochlorin ferrochelatase: cysG.
Step 8: Sirohydrochlorin <=> Siroheme. Siroheme + 2 H+ <=> Fe2+ + Sirohydrochlorin (R02864, EC 4.99.1.4). Catalysed by uroporphyrin-III C-methyltransferase / precorrin-2 dehydrogenase / sirohydrochlorin ferrochelatase: cysG.

Reaction sequence 14
Step 1: GTP <=> Formamidopyrimidine nucleoside triphosphate. Reaction R00428 (folE2), as in step 1 of reaction sequence 3.
Step 2: Formamidopyrimidine nucleoside triphosphate <=> 2,5-Diaminopyrimidine nucleoside triphosphate. Reaction R05046 (folE2), as in step 2 of reaction sequence 3.
Step 3: 2,5-Diaminopyrimidine nucleoside triphosphate <=> 2,5-Diamino-6-(5'-triphosphoryl-3',4'-trihydroxy-2'-oxopentyl)-amino-4-oxopyrimidine. Reaction R05048 (folE2), as in step 3 of reaction sequence 3.
Step 4: 2,5-Diamino-6-(5'-triphosphoryl-3',4'-trihydroxy-2'-oxopentyl)-amino-4-oxopyrimidine <=> 7,8-Dihydroneopterin 3'-triphosphate. Reaction R04639 (folE2), as in step 4 of reaction sequence 3.
Step 5: 7,8-Dihydroneopterin 3'-triphosphate <=> 6-Carboxy-5,6,7,8-tetrahydropterin. 7,8-Dihydroneopterin 3'-triphosphate + H2O <=> 6-Carboxy-5,6,7,8-tetrahydropterin + Acetaldehyde + Triphosphate (R09959, EC 4.1.2.50). Catalysed by 6-pyruvoyltetrahydropterin/6-carboxytetrahydropterin synthase: queD (MON40_03875).
Step 6: 6-Carboxy-5,6,7,8-tetrahydropterin <=> 7-Carboxy-7-carbaguanine. 6-Carboxy-5,6,7,8-tetrahydropterin <=> 7-Carboxy-7-carbaguanine + Ammonia (R10002, EC 4.3.99.3). Catalysed by 7-carboxy-7-deazaguanine synthase: MON40_03885.
Step 7: 7-Carboxy-7-carbaguanine <=> 7-Cyano-7-carbaguanine. 2 ATP + Ammonia + 7-Carboxy-7-carbaguanine <=> 2 AMP + 2 Diphosphate + 7-Cyano-7-carbaguanine (R09978, EC 6.3.4.20). Catalysed by 7-cyano-7-deazaguanine synthase: queC (MON40_03635).
Step 8: 7-Cyano-7-carbaguanine <=> 7-Aminomethyl-7-carbaguanine. 7-Aminomethyl-7-carbaguanine + 2 NADP+ <=> 7-Cyano-7-carbaguanine + 2 NADPH + 2 H+ (R07605, EC 1.7.1.13). Catalysed by 7-cyano-7-deazaguanine reductase: queF (MON40_02650).

Reaction sequence 15
Step 1: Phosphoenolpyruvate + D-Erythrose 4-phosphate <=> 2-Dehydro-3-deoxy-D-arabino-heptonate 7-phosphate. Phosphoenolpyruvate + D-Erythrose 4-phosphate + H2O <=> 2-Dehydro-3-deoxy-D-arabino-heptonate 7-phosphate + Orthophosphate (R01826, EC 2.5.1.54). Catalysed by 3-deoxy-7-phosphoheptulonate synthase: aroG (MON40_10945).
Step 2: 2-Dehydro-3-deoxy-D-arabino-heptonate 7-phosphate <=> 3-Dehydroquinate. 2-Dehydro-3-deoxy-D-arabino-heptonate 7-phosphate <=> 3-Dehydroquinate + Orthophosphate (R03083, EC 4.2.3.4). Catalysed by 3-dehydroquinate synthase: aroB (MON40_11795).
Step 3: 3-Dehydroquinate <=> 3-Dehydroshikimate. 3-Dehydroquinate <=> 3-Dehydroshikimate + H2O (R03084, EC 4.2.1.10). Catalysed by 3-dehydroquinate dehydratase I: aroD (MON40_09125).
Step 4: 3-Dehydroshikimate <=> Shikimate. Shikimate + NADP+ <=> 3-Dehydroshikimate + NADPH + H+ (R02413, EC 1.1.1.25). Catalysed by shikimate dehydrogenase: aroE (MON40_11220).
Step 5: Shikimate <=> Shikimate 3-phosphate. ATP + Shikimate <=> ADP + Shikimate 3-phosphate (R02412, EC 2.7.1.71). Catalysed by shikimate kinase: MON40_11800.
Step 6: Shikimate 3-phosphate <=> 5-O-(1-Carboxyvinyl)-3-phosphoshikimate. Phosphoenolpyruvate + Shikimate 3-phosphate <=> Orthophosphate + 5-O-(1-Carboxyvinyl)-3-phosphoshikimate (R03460, EC 2.5.1.19). Catalysed by 3-phosphoshikimate 1-carboxyvinyltransferase: aroA (MON40_06150).
Step 7: 5-O-(1-Carboxyvinyl)-3-phosphoshikimate <=> Chorismate. 5-O-(1-Carboxyvinyl)-3-phosphoshikimate <=> Chorismate + Orthophosphate (R01714, EC 4.2.3.5). Catalysed by chorismate synthase: aroC (MON40_09695).

Reaction sequence 16
Step 1: L-Glutamine <=> Carbamoyl phosphate. 2 ATP + L-Glutamine + HCO3- + H2O <=> 2 ADP + Orthophosphate + L-Glutamate + Carbamoyl phosphate (R00575, EC 6.3.5.5). Catalysed by carbamoyl-phosphate synthase large subunit: MON40_11925, carB (MON40_12755); carbamoyl-phosphate synthase small subunit: carA (MON40_12725).
Step 2: Carbamoyl phosphate <=> N-Carbamoyl-L-aspartate. Carbamoyl phosphate + L-Aspartate <=> Orthophosphate + N-Carbamoyl-L-aspartate (R01397, EC 2.1.3.2). Catalysed by aspartate carbamoyltransferase catalytic subunit: pyrB (MON40_00950); aspartate carbamoyltransferase regulatory subunit: pyrI (MON40_00945).
Step 3: N-Carbamoyl-L-aspartate <=> (S)-Dihydroorotate. (S)-Dihydroorotate + H2O <=> N-Carbamoyl-L-aspartate (R01993, EC 3.5.2.3). Catalysed by dihydroorotase: pyrC (MON40_09380).
Step 4: (S)-Dihydroorotate <=> Orotate. (S)-Dihydroorotate + Fumarate <=> Orotate + Succinate (R01867, EC 1.3.98.1). Catalysed by dihydroorotate dehydrogenase (fumarate): MON40_06645. Alternatively: (S)-Dihydroorotate + Quinone <=> Orotate + Hydroquinone (R01868, EC 1.3.5.2). Catalysed by dihydroorotate dehydrogenase: MON40_12485.
Step 5: Orotate + 5-Phospho-alpha-D-ribose 1-diphosphate <=> Orotidine 5'-phosphate. Orotidine 5'-phosphate + Diphosphate <=> Orotate + 5-Phospho-alpha-D-ribose 1-diphosphate (R01870, EC 2.4.2.10). Catalysed by orotate phosphoribosyltransferase: pyrE (MON40_11360).
Step 6: Orotidine 5'-phosphate <=> UMP. Orotidine 5'-phosphate <=> UMP + CO2 (R00965, EC 4.1.1.23). Catalysed by orotidine-5'-phosphate decarboxylase: pyrF (MON40_10125).

Reaction sequence 17
Step 1: D-Fructose 6-phosphate <=> D-Glucosamine 6-phosphate. L-Glutamine + D-Fructose 6-phosphate <=> L-Glutamate + D-Glucosamine 6-phosphate (R00768, EC 2.6.1.16). Catalysed by glutamine---fructose-6-phosphate transaminase (isomerizing): glmS (MON40_00190).
Step 2: D-Glucosamine 6-phosphate <=> alpha-D-Glucosamine 1-phosphate. alpha-D-Glucosamine 1-phosphate <=> D-Glucosamine 6-phosphate (R02060, EC 5.4.2.10). Catalysed by phosphoglucosamine mutase: glmM (MON40_03605).
Step 3: alpha-D-Glucosamine 1-phosphate <=> N-Acetyl-alpha-D-glucosamine 1-phosphate. Acetyl-CoA + alpha-D-Glucosamine 1-phosphate <=> CoA + N-Acetyl-alpha-D-glucosamine 1-phosphate (R05332, EC 2.3.1.157). Catalysed by bifunctional UDP-N-acetylglucosamine pyrophosphorylase / glucosamine-1-phosphate N-acetyltransferase: glmU (MON40_00085).
Step 4: N-Acetyl-alpha-D-glucosamine 1-phosphate <=> UDP-N-acetyl-alpha-D-glucosamine. UTP + N-Acetyl-alpha-D-glucosamine 1-phosphate <=> Diphosphate + UDP-N-acetyl-alpha-D-glucosamine (R00416, EC 2.7.7.23). Catalysed by bifunctional UDP-N-acetylglucosamine pyrophosphorylase / glucosamine-1-phosphate N-acetyltransferase: glmU.
Step 5: UDP-N-acetyl-alpha-D-glucosamine <=> UDP-N-acetyl-3-(1-carboxyvinyl)-D-glucosamine. Phosphoenolpyruvate + UDP-N-acetyl-alpha-D-glucosamine <=> UDP-N-acetyl-3-(1-carboxyvinyl)-D-glucosamine + Orthophosphate (R00660, EC 2.5.1.7). Catalysed by UDP-N-acetylglucosamine 1-carboxyvinyltransferase: murA (MON40_13290).
Step 6: UDP-N-acetyl-3-(1-carboxyvinyl)-D-glucosamine <=> UDP-N-acetylmuramate. UDP-N-acetylmuramate + NAD+ <=> UDP-N-acetyl-3-(1-carboxyvinyl)-D-glucosamine + NADH + H+ (R03191, EC 1.3.1.98). Catalysed by UDP-N-acetylmuramate dehydrogenase: murB (MON40_06785). Alternatively: UDP-N-acetylmuramate + NADP+ <=> UDP-N-acetyl-3-(1-carboxyvinyl)-D-glucosamine + NADPH + H+ (R03192, EC 1.3.1.98). Catalysed by UDP-N-acetylmuramate dehydrogenase: murB.

Reaction sequence 18
Step 1: Chorismate <=> Anthranilate. Chorismate + Ammonia <=> Anthranilate + Pyruvate + H2O (R00985, EC 4.1.3.27). Catalysed by anthranilate synthase component I: trpE (MON40_07180); anthranilate synthase component II: MON40_08280. Alternatively: Chorismate + L-Glutamine <=> Anthranilate + Pyruvate + L-Glutamate (R00986, EC 4.1.3.27). Catalysed by anthranilate synthase component I: trpE; anthranilate synthase component II: MON40_08280.
Step 2: Anthranilate <=> N-(5-Phospho-D-ribosyl)anthranilate. N-(5-Phospho-D-ribosyl)anthranilate + Diphosphate <=> Anthranilate + 5-Phospho-alpha-D-ribose 1-diphosphate (R01073, EC 2.4.2.18). Catalysed by anthranilate phosphoribosyltransferase: trpD (MON40_08275).
Step 3: N-(5-Phospho-D-ribosyl)anthranilate <=> 1-(2-Carboxyphenylamino)-1-deoxy-D-ribulose 5-phosphate (R03509, EC 5.3.1.24). Catalysed by phosphoribosylanthranilate isomerase: MON40_09685.
Step 4: 1-(2-Carboxyphenylamino)-1-deoxy-D-ribulose 5-phosphate <=> Indoleglycerol phosphate. 1-(2-Carboxyphenylamino)-1-deoxy-D-ribulose 5-phosphate <=> Indoleglycerol phosphate + CO2 + H2O (R03508, EC 4.1.1.48). Catalysed by indole-3-glycerol phosphate synthase: trpC (MON40_12705).
Step 5: Indoleglycerol phosphate <=> L-Tryptophan. L-Serine + Indoleglycerol phosphate <=> L-Tryptophan + D-Glyceraldehyde 3-phosphate + H2O (R02722, EC 4.2.1.20). Catalysed by tryptophan synthase alpha chain: trpA (MON40_10755); tryptophan synthase beta chain: trpB (MON40_10230).

Reaction sequence 19
Step 1: Glycerone phosphate <=> D-Glyceraldehyde 3-phosphate. D-Glyceraldehyde 3-phosphate <=> Glycerone phosphate (R01015, EC 5.3.1.1). Catalysed by triosephosphate isomerase (TIM): tpiA (MON40_11505).
Step 2: D-Glyceraldehyde 3-phosphate <=> 3-Phospho-D-glyceroyl phosphate. D-Glyceraldehyde 3-phosphate + Orthophosphate + NAD+ <=> 3-Phospho-D-glyceroyl phosphate + NADH + H+ (R01061, EC 1.2.1.12). Catalysed by glyceraldehyde 3-phosphate dehydrogenase (phosphorylating): gap (MON40_00385), gap (MON40_11045).
Step 3: 3-Phospho-D-glyceroyl phosphate <=> 3-Phospho-D-glycerate. ATP + 3-Phospho-D-glycerate <=> ADP + 3-Phospho-D-glyceroyl phosphate (R01512, EC 2.7.2.3). Catalysed by phosphoglycerate kinase: MON40_01055.
Step 4: 3-Phospho-D-glycerate <=> 2-Phospho-D-glycerate. 2-Phospho-D-glycerate <=> 3-Phospho-D-glycerate (R01518, EC 5.4.2.11). Catalysed by 2,3-bisphosphoglycerate-dependent phosphoglycerate mutase: MON40_09905.
Step 5: 2-Phospho-D-glycerate <=> Phosphoenolpyruvate. 2-Phospho-D-glycerate <=> Phosphoenolpyruvate + H2O (R00658, EC 4.2.1.11). Catalysed by enolase 1/2/3: eno (MON40_06290).
Step 6: Phosphoenolpyruvate <=> Pyruvate. ATP + Pyruvate <=> ADP + Phosphoenolpyruvate (R00200, EC 2.7.1.40). Catalysed by pyruvate kinase: pyk (MON40_13020).

Reaction sequence 20
Step 1: L-Aspartate <=> 4-Phospho-L-aspartate. Reaction R00480 (MON40_09780), as in step 1 of reaction sequence 7.
Step 2: 4-Phospho-L-aspartate <=> L-Aspartate 4-semialdehyde. Reaction R02291 (asd), as in step 2 of reaction sequence 7.
Step 3: L-Aspartate 4-semialdehyde <=> L-Homoserine. L-Homoserine + NAD+ <=> L-Aspartate 4-semialdehyde + NADH + H+ (R01773, EC 1.1.1.3). Catalysed by homoserine dehydrogenase: MON40_05560. Alternatively: L-Homoserine + NADP+ <=> L-Aspartate 4-semialdehyde + NADPH + H+ (R01775, EC 1.1.1.3). Catalysed by homoserine dehydrogenase: MON40_05560.
Step 4: L-Homoserine <=> O-Phospho-L-homoserine. ATP + L-Homoserine <=> ADP + O-Phospho-L-homoserine (R01771, EC 2.7.1.39). Catalysed by homoserine kinase type II: thrB (MON40_06445).
Step 5: O-Phospho-L-homoserine <=> L-Threonine. O-Phospho-L-homoserine + H2O <=> L-Threonine + Orthophosphate (R01466, EC 4.2.3.1). Catalysed by threonine synthase: thrC (MON40_06180).

Reaction sequence 21
Step 1: UDP <=> dUDP. Reaction R02018 (nrdA, nrdB), as in step 7 of reaction sequence 12.
Step 2: dUDP <=> dUTP. Reaction R02331 (ndk), as in step 8 of reaction sequence 12.
Step 3: dUTP <=> dUMP. dUTP + H2O <=> dUMP + Diphosphate (R02100, EC 3.6.1.23). Catalysed by dUTP diphosphatase: dut (MON40_04395).
Step 4: dUMP <=> dTMP. dUMP + 5,10-Methylenetetrahydrofolate <=> Dihydrofolate + dTMP (R02101, EC 2.1.1.45). Catalysed by thymidylate synthase: MON40_10605.
Step 5: dTMP <=> dTDP. ATP + dTMP <=> ADP + dTDP (R02094, EC 2.7.4.9). Catalysed by dTMP kinase: tmk (MON40_06140).
Step 6: dTDP <=> dTTP. ATP + dTDP <=> ADP + dTTP (R02093, EC 2.7.4.6). Catalysed by nucleoside-diphosphate kinase: ndk.

Reaction sequence 22
Step 1: L-Glutamate <=> N-Acetyl-L-glutamate. Acetyl-CoA + L-Glutamate <=> CoA + N-Acetyl-L-glutamate (R00259, EC 2.3.1.1). Catalysed by glutamate N-acetyltransferase / amino-acid N-acetyltransferase: argJ (MON40_12670); amino-acid N-acetyltransferase: argA (MON40_11370).
Step 2: N-Acetyl-L-glutamate <=> N-Acetyl-L-glutamate 5-phosphate. ATP + N-Acetyl-L-glutamate <=> ADP + N-Acetyl-L-glutamate 5-phosphate (R02649, EC 2.7.2.8). Catalysed by acetylglutamate kinase: argB (MON40_07620).
Step 3: N-Acetyl-L-glutamate 5-phosphate <=> N-Acetyl-L-glutamate 5-semialdehyde. N-Acetyl-L-glutamate 5-semialdehyde + Orthophosphate + NADP+ <=> N-Acetyl-L-glutamate 5-phosphate + NADPH + H+ (R03443, EC 1.2.1.38). Catalysed by N-acetyl-gamma-glutamyl-phosphate reductase: argC (MON40_12325).
Step 4: N-Acetyl-L-glutamate 5-semialdehyde <=> N-Acetylornithine. N-Acetylornithine + 2-Oxoglutarate <=> N-Acetyl-L-glutamate 5-semialdehyde + L-Glutamate (R02283, EC 2.6.1.11). Catalysed by acetylornithine/N-succinyldiaminopimelate aminotransferase: MON40_06330.
Step 5: N-Acetylornithine <=> L-Ornithine. N-Acetylornithine + L-Glutamate <=> L-Ornithine + N-Acetyl-L-glutamate (R02282, EC 2.3.1.35). Catalysed by glutamate N-acetyltransferase / amino-acid N-acetyltransferase: argJ.

Reaction sequence 23
Step 1: IMP <=> Xanthosine 5'-phosphate. IMP + NAD+ + H2O <=> Xanthosine 5'-phosphate + NADH + H+ (R01130, EC 1.1.1.205). Catalysed by IMP dehydrogenase: guaB (MON40_06300).
Step 2: Xanthosine 5'-phosphate <=> GMP. ATP + Xanthosine 5'-phosphate + Ammonia <=> AMP + Diphosphate + GMP (R01230, EC 6.3.5.2). Catalysed by GMP synthase (glutamine-hydrolysing): guaA (MON40_08990), MON40_10550. Alternatively: ATP + Xanthosine 5'-phosphate + L-Glutamine + H2O <=> AMP + Diphosphate + GMP + L-Glutamate (R01231, EC 6.3.5.2). Catalysed by GMP synthase (glutamine-hydrolysing): guaA, MON40_10550.
Step 3: GMP <=> GDP. ATP + GMP <=> ADP + GDP (R00332, EC 2.7.4.8). Catalysed by guanylate kinase: gmk (MON40_02735).
Step 4: GDP <=> GTP. ATP + GDP <=> ADP + GTP (R00330, EC 2.7.4.6). Catalysed by nucleoside-diphosphate kinase: ndk.

Reaction sequence 24
Step 1: UMP <=> UDP. ATP + UMP <=> ADP + UDP (R00158, EC 2.7.4.22). Catalysed by uridylate kinase: pyrH (MON40_12110).
Step 2: UDP <=> UTP. ATP + UDP <=> ADP + UTP (R00156, EC 2.7.4.6). Catalysed by nucleoside-diphosphate kinase: ndk.
Step 3: UTP <=> CTP. ATP + UTP + Ammonia <=> ADP + Orthophosphate + CTP (R00571, EC 6.3.4.2). Catalysed by CTP synthase: MON40_03025. Alternatively: ATP + UTP + L-Glutamine + H2O <=> ADP + Orthophosphate + CTP + L-Glutamate (R00573, EC 6.3.4.2). Catalysed by CTP synthase: MON40_03025.
Step 4: CTP <=> CDP. ATP + CDP <=> ADP + CTP (R00570, EC 2.7.4.6). Catalysed by nucleoside-diphosphate kinase: ndk.

Reaction sequence 25
Step 1: Sedoheptulose 7-phosphate <=> D-glycero-beta-D-manno-Heptose 7-phosphate (R05645, EC 5.3.1.28). Catalysed by D-sedoheptulose 7-phosphate isomerase: MON40_01250.
Step 2: D-glycero-beta-D-manno-Heptose 7-phosphate <=> D-glycero-beta-D-manno-Heptose 1,7-bisphosphate. ATP + D-glycero-beta-D-manno-Heptose 7-phosphate <=> ADP + D-glycero-beta-D-manno-Heptose 1,7-bisphosphate (R05646, EC 2.7.1.167). Catalysed by D-glycero-beta-D-manno-heptose-7-phosphate kinase: hldA (MON40_10130).
Step 3: D-glycero-beta-D-manno-Heptose 1,7-bisphosphate <=> D-glycero-beta-D-manno-Heptose 1-phosphate. D-glycero-beta-D-manno-Heptose 1,7-bisphosphate + H2O <=> D-glycero-beta-D-manno-Heptose 1-phosphate + Orthophosphate (R05647, EC 3.1.3.82). Catalysed by D-glycero-D-manno-heptose 1,7-bisphosphate phosphatase: gmhB (MON40_10890).
Step 4: D-glycero-beta-D-manno-Heptose 1-phosphate <=> ADP-D-glycero-beta-D-manno-heptose. ATP + D-glycero-beta-D-manno-Heptose 1-phosphate <=> Diphosphate + ADP-D-glycero-beta-D-manno-heptose (R05644, EC 2.7.7.70). Catalysed by D-glycero-beta-D-manno-heptose 1-phosphate adenylyltransferase: rfaE2 (MON40_11075).
Step 5: ADP-D-glycero-beta-D-manno-heptose <=> ADP-L-glycero-beta-D-manno-heptose (R05176, EC 5.1.3.20). Catalysed by ADP-L-glycero-D-manno-heptose 6-epimerase: rfaD (MON40_10135).

Reaction sequence 26
Step 1: L-Aspartate <=> Iminoaspartate. L-Aspartate + Oxygen <=> Iminoaspartate + Hydrogen peroxide (R00481, EC 1.4.3.16). Catalysed by L-aspartate oxidase: nadB (MON40_11195).
Step 2: Iminoaspartate <=> Quinolinate. Quinolinate + 2 H2O + Orthophosphate <=> Iminoaspartate + Glycerone phosphate (R04292, EC 2.5.1.72). Catalysed by quinolinate synthase: nadA (MON40_11200).
Step 3: Quinolinate <=> Nicotinate D-ribonucleotide. Nicotinate D-ribonucleotide + Diphosphate + CO2 <=> Quinolinate + 5-Phospho-alpha-D-ribose 1-diphosphate (R03348, EC 2.4.2.19). Catalysed by nicotinate-nucleotide pyrophosphorylase (carboxylating): nadC (MON40_11210).
Step 4: Nicotinate D-ribonucleotide <=> Deamino-NAD+. ATP + Nicotinate D-ribonucleotide <=> Diphosphate + Deamino-NAD+ (R03005, EC 2.7.7.18). Catalysed by nicotinate-nucleotide adenylyltransferase: nadD (MON40_13330).
Step 5: Deamino-NAD+ <=> NAD+. ATP + Deamino-NAD+ + Ammonia <=> AMP + Diphosphate + NAD+ (R00189, EC 6.3.1.5). Catalysed by NAD+ synthase: nadE (MON40_06810).

Reaction sequence 27
Step 1: Pantothenate <=> D-4'-Phosphopantothenate. ATP + Pantothenate <=> ADP + D-4'-Phosphopantothenate (R03018, EC 2.7.1.33). Catalysed by biotin---[acetyl-CoA-carboxylase] ligase / type III pantothenate kinase: MON40_11080.
Step 2: D-4'-Phosphopantothenate <=> (R)-4'-Phosphopantothenoyl-L-cysteine. CTP + D-4'-Phosphopantothenate + L-Cysteine <=> CMP + Diphosphate + (R)-4'-Phosphopantothenoyl-L-cysteine (R04231, EC 6.3.2.5). Catalysed by phosphopantothenoylcysteine decarboxylase / phosphopantothenate---cysteine ligase: coaBC (MON40_02675).
Step 3: (R)-4'-Phosphopantothenoyl-L-cysteine <=> Pantetheine 4'-phosphate. (R)-4'-Phosphopantothenoyl-L-cysteine <=> Pantetheine 4'-phosphate + CO2 (R03269, EC 4.1.1.36). Catalysed by phosphopantothenoylcysteine decarboxylase / phosphopantothenate---cysteine ligase: coaBC.
Step 4: Pantetheine 4'-phosphate <=> Dephospho-CoA. ATP + Pantetheine 4'-phosphate <=> Diphosphate + Dephospho-CoA (R03035, EC 2.7.7.3). Catalysed by pantetheine-phosphate adenylyltransferase: coaD (MON40_12420).

This pathway is Metabolic pathways - Neisseria macacae.
KEGG pathway nmb01100
